A KEGG organism pathway
Organism: Oceanithermus profundus (Prokaryotes > Bacteria > Deinococcota > Oceanithermus) (part 5 of 6)
Derived from the reference map by orthology, which does not show that the pathway is active here.

Further reactions
D-Ribose 5-phosphate + D-Glyceraldehyde 3-phosphate + L-Glutamine <=> Pyridoxal phosphate. D-Ribose 5-phosphate + D-Glyceraldehyde 3-phosphate + L-Glutamine <=> Pyridoxal phosphate + L-Glutamate + 3 H2O + Orthophosphate (R10089, EC 4.3.3.6). Catalysed by pyridoxal 5'-phosphate synthase pdxS subunit: Ocepr_1143; pyridoxal 5'-phosphate synthase pdxT subunit: Ocepr_1142.
2-Oxoadipate <=> Glutaryl-CoA. 2-Oxoadipate + CoA + NAD+ <=> Glutaryl-CoA + CO2 + NADH + H+ (R01933, EC 1.2.1.-). Catalysed by dihydrolipoyl dehydrogenase: Ocepr_1753.
Malonyl-[acyl-carrier protein] + Hexadecanoyl-[acp] <=> 3-Oxostearoyl-[acp]. Hexadecanoyl-[acp] + Malonyl-[acyl-carrier protein] <=> 3-Oxostearoyl-[acp] + Acyl-carrier protein + CO2 (R07762, EC 2.3.1.179). Catalysed by 3-oxoacyl-[acyl-carrier-protein] synthase II: Ocepr_1370.
3-Oxostearoyl-[acp] <=> (3R)-3-Hydroxyoctadecanoyl-[acyl-carrier protein]. 3-Oxostearoyl-[acp] + NADPH + H+ <=> (3R)-3-Hydroxyoctadecanoyl-[acyl-carrier protein] + NADP+ (R07763, EC 1.1.1.100). Catalysed by 3-oxoacyl-[acyl-carrier protein] reductase: Ocepr_1368, Ocepr_1573, Ocepr_1736.
(3R)-3-Hydroxyoctadecanoyl-[acyl-carrier protein] <=> (2E)-Octadecenoyl-[acp]. (3R)-3-Hydroxyoctadecanoyl-[acyl-carrier protein] <=> (2E)-Octadecenoyl-[acp] + H2O (R07764, EC 2.3.1.-, 4.2.1.-). Catalysed by 3-hydroxyacyl-[acyl-carrier-protein] dehydratase: Ocepr_2089.
(2E)-Octadecenoyl-[acp] <=> Octadecanoyl-[acyl-carrier protein]. (2E)-Octadecenoyl-[acp] + NADH + H+ <=> Octadecanoyl-[acyl-carrier protein] + NAD+ (R07765, EC 1.3.1.9). Catalysed by enoyl-[acyl-carrier protein] reductase I: Ocepr_2031.
CoA <=> Acyl-carrier protein. CoA + Apo-[acyl-carrier protein] <=> Adenosine 3',5'-bisphosphate + Acyl-carrier protein (R01625, EC 2.7.8.7). Catalysed by holo-[acyl-carrier protein] synthase: Ocepr_1570.
Acetoacetyl-CoA <=> (S)-3-Hydroxybutanoyl-CoA. (S)-3-Hydroxybutanoyl-CoA + NADP+ <=> Acetoacetyl-CoA + NADPH + H+ (R01976, EC 1.1.1.157). Catalysed by 3-hydroxybutyryl-CoA dehydrogenase: Ocepr_0868.
3-Oxopropanoate <=> beta-Alanine. beta-Alanine + 2-Oxoglutarate <=> 3-Oxopropanoate + L-Glutamate (R00908, EC 2.6.1.19). Catalysed by 4-aminobutyrate aminotransferase: Ocepr_0978.
Propanoyl-CoA <=> 2-Methylacetoacetyl-CoA. Propanoyl-CoA + Acetyl-CoA <=> CoA + 2-Methylacetoacetyl-CoA (R00927, EC 2.3.1.16). Catalysed by acetyl-CoA acyltransferase: Ocepr_0934.
Propanoyl-CoA <=> Enzyme N6-(S-propyldihydrolipoyl)lysine. Propanoyl-CoA + Enzyme N6-(dihydrolipoyl)lysine <=> CoA + Enzyme N6-(S-propyldihydrolipoyl)lysine (R10998, EC 2.3.1.168). Catalysed by 2-oxoisovalerate dehydrogenase E2 component (dihydrolipoyl transacylase): Ocepr_1752.
L-Glutamate <=> L-Glutamine. L-Glutamine + H2O <=> L-Glutamate + Ammonia (R00256, EC 6.3.5.5). Catalysed by carbamoyl-phosphate synthase large subunit: Ocepr_1330; carbamoyl-phosphate synthase small subunit: Ocepr_0773.
L-Glutamate <=> D-Glutamate (R00260, EC 5.1.1.3). Catalysed by glutamate racemase: Ocepr_1912.
L-Glutamate <=> (S)-1-Pyrroline-5-carboxylate. (S)-1-Pyrroline-5-carboxylate + NAD+ + 2 H2O <=> L-Glutamate + NADH + H+ (R00707, EC 1.2.1.88). Catalysed by 1-pyrroline-5-carboxylate dehydrogenase: Ocepr_2044.
2-Oxoglutarate <=> L-Glutamate. L-Glutamate + NAD+ + H2O <=> 2-Oxoglutarate + Ammonia + NADH + H+ (R00243, EC 1.4.1.3). Catalysed by glutamate dehydrogenase (NAD(P)+): Ocepr_1666, Ocepr_1667.
(4R)-4-Hydroxy-2-oxoglutarate <=> L-erythro-4-Hydroxyglutamate. L-erythro-4-Hydroxyglutamate + 2-Oxoglutarate <=> (4R)-4-Hydroxy-2-oxoglutarate + L-Glutamate (R05052, EC 2.6.1.1). Catalysed by aspartate aminotransferase: Ocepr_2121.
L-erythro-4-Hydroxyglutamate <=> L-1-Pyrroline-3-hydroxy-5-carboxylate. L-1-Pyrroline-3-hydroxy-5-carboxylate + NAD+ + 2 H2O <=> L-erythro-4-Hydroxyglutamate + NADH + H+ (R04444, EC 1.2.1.88). Catalysed by 1-pyrroline-5-carboxylate dehydrogenase: Ocepr_2044.
L-erythro-4-Hydroxyglutamate <=> L-1-Pyrroline-3-hydroxy-5-carboxylate. L-1-Pyrroline-3-hydroxy-5-carboxylate + NADP+ + 2 H2O <=> L-erythro-4-Hydroxyglutamate + NADPH + H+ (R04445, EC 1.2.1.88). Catalysed by 1-pyrroline-5-carboxylate dehydrogenase: Ocepr_2044.
L-erythro-4-Hydroxyglutamate <=> L-4-Hydroxyglutamate semialdehyde. L-erythro-4-Hydroxyglutamate + NADH + H+ <=> L-4-Hydroxyglutamate semialdehyde + NAD+ + H2O (R05051, EC 1.2.1.88). Catalysed by 1-pyrroline-5-carboxylate dehydrogenase: Ocepr_2044.
Glyoxylate <=> Glycolate. Glycolate + Acceptor <=> Glyoxylate + Reduced acceptor (R00476, EC 1.1.99.14). Catalysed by glycolate dehydrogenase FAD-linked subunit: Ocepr_0892; glycolate dehydrogenase iron-sulfur subunit: Ocepr_1397.
Glycine <=> L-2-Amino-3-oxobutanoic acid. Acetyl-CoA + Glycine <=> CoA + L-2-Amino-3-oxobutanoic acid (R00371, EC 2.3.1.29). Catalysed by glycine C-acetyltransferase: Ocepr_1812.
Glycine <=> L-Threonine. L-Threonine <=> Glycine + Acetaldehyde (R00751, EC 4.1.2.48). Catalysed by threonine aldolase: Ocepr_0233.
L-Threonine <=> L-2-Amino-3-oxobutanoic acid. L-Threonine + NAD+ <=> L-2-Amino-3-oxobutanoic acid + NADH + H+ (R01465, EC 1.1.1.103). Catalysed by threonine 3-dehydrogenase: Ocepr_0996.
Ammonia <=> Hydroxylamine. Ammonia + NAD+ + H2O <=> Hydroxylamine + NADH + H+ (R00143, EC 1.7.99.1). Catalysed by nitrite reductase (NO-forming) / hydroxylamine reductase: Ocepr_2134.
L-Aspartate <=> D-Aspartate (R00491, EC 5.1.1.13). Catalysed by aspartate racemase: Ocepr_2111.
Acetate <=> Acetyl adenylate. ATP + Acetate <=> Diphosphate + Acetyl adenylate (R00316, EC 6.2.1.1). Catalysed by acetyl-CoA synthetase: Ocepr_0923, Ocepr_1473.
Acetyl adenylate <=> Acetyl-CoA. Acetyl adenylate + CoA <=> AMP + Acetyl-CoA (R00236, EC 6.2.1.1). Catalysed by acetyl-CoA synthetase: Ocepr_0923, Ocepr_1473.
alpha-D-Ribose 1,2-cyclic phosphate 5-phosphate <=> D-Ribose 1,5-bisphosphate. alpha-D-Ribose 1,2-cyclic phosphate 5-phosphate + H2O <=> D-Ribose 1,5-bisphosphate (R10205, EC 3.1.4.55). Catalysed by phosphoribosyl 1,2-cyclic phosphate phosphodiesterase: Ocepr_0202.
Pyruvate <=> (R)-Lactate. (R)-Lactate + 2 Ferricytochrome c <=> Pyruvate + 2 Ferrocytochrome c + 2 H+ (R00197, EC 1.1.2.4). Catalysed by D-lactate dehydrogenase (cytochrome): Ocepr_0480.
Acetyl phosphate <=> Acetate. Acetyl phosphate + H2O <=> Acetate + Orthophosphate (R00317, EC 3.6.1.7). Catalysed by acylphosphatase: Ocepr_0936.
L-Cysteate <=> 3-Sulfopyruvate. L-Cysteate + 2-Oxoglutarate <=> 3-Sulfopyruvate + L-Glutamate (R02433, EC 2.6.1.1). Catalysed by aspartate aminotransferase: Ocepr_2121.
D-Alanine <=> D-Alanyl-D-alanine. ATP + 2 D-Alanine <=> ADP + Orthophosphate + D-Alanyl-D-alanine (R01150, EC 6.3.2.4). Catalysed by D-alanine-D-alanine ligase: Ocepr_1936.
3-Sulfinylpyruvate <=> 3-Sulfino-L-alanine. 3-Sulfino-L-alanine + 2-Oxoglutarate <=> 3-Sulfinylpyruvate + L-Glutamate (R02619, EC 2.6.1.1). Catalysed by aspartate aminotransferase: Ocepr_2121.
Mercaptopyruvate <=> L-Cysteine. L-Cysteine + 2-Oxoglutarate <=> Mercaptopyruvate + Glutamate (R00896, EC 2.6.1.1). Catalysed by aspartate aminotransferase: Ocepr_2121.
Phosphoenolpyruvate <=> Pyruvate. Nucleoside triphosphate + Pyruvate <=> NDP + Phosphoenolpyruvate (R02320, EC 2.7.1.40). Catalysed by pyruvate kinase: Ocepr_0004.
Glyoxylate <=> Glycolate. Glycolate + NAD+ <=> Glyoxylate + NADH + H+ (R00717, EC 1.1.1.26). Catalysed by glyoxylate reductase: Ocepr_0858.
2-Oxoglutarate <=> Succinyl-CoA. 2-Oxoglutarate + CoA + NAD+ <=> Succinyl-CoA + CO2 + NADH + H+ (R08549, EC 1.2.1.105). Catalysed by dihydrolipoyl dehydrogenase: Ocepr_1753.
2-Methylpropanoyl-CoA <=> 2-Methylprop-2-enoyl-CoA. 2-Methylpropanoyl-CoA + Acceptor <=> 2-Methylprop-2-enoyl-CoA + Reduced acceptor (R02661, EC 1.3.8.7). Catalysed by acyl-CoA dehydrogenase: Ocepr_1721.
(S)-3-Hydroxyisobutyrate <=> (S)-Methylmalonate semialdehyde. (S)-3-Hydroxyisobutyrate + NAD+ <=> (S)-Methylmalonate semialdehyde + NADH + H+ (R05066, EC 1.1.1.31). Catalysed by 3-hydroxyisobutyrate dehydrogenase: Ocepr_1773.
2-Methylpropanoyl-CoA <=> [Dihydrolipoyllysine-residue (2-methylpropanoyl)transferase] S-(2-methylpropanoyl)dihydrolipoyllysine. 2-Methylpropanoyl-CoA + Enzyme N6-(dihydrolipoyl)lysine <=> CoA + [Dihydrolipoyllysine-residue (2-methylpropanoyl)transferase] S-(2-methylpropanoyl)dihydrolipoyllysine (R02662, EC 2.3.1.168). Catalysed by 2-oxoisovalerate dehydrogenase E2 component (dihydrolipoyl transacylase): Ocepr_1752.
L-Phenylalanine <=> 2-Phenylacetamide. L-Phenylalanine + Oxygen <=> 2-Phenylacetamide + CO2 (R00698, EC 1.11.1.21). Catalysed by catalase-peroxidase: Ocepr_1946.
4-Coumaryl alcohol <=> p-Hydroxyphenyl lignin (R04007, EC 1.11.1.21). Catalysed by catalase-peroxidase: Ocepr_1946.
Coniferyl alcohol <=> Guaiacyl lignin (R02596, EC 1.11.1.21). Catalysed by catalase-peroxidase: Ocepr_1946.
Sinapyl alcohol <=> Syringyl lignin (R03919, EC 1.11.1.21). Catalysed by catalase-peroxidase: Ocepr_1946.
Itaconate <=> Itaconyl-CoA. ATP + Itaconate + CoA <=> ADP + Orthophosphate + Itaconyl-CoA (R02404, EC 6.2.1.5). Catalysed by succinyl-CoA synthetase alpha subunit: Ocepr_1027; succinyl-CoA synthetase beta subunit: Ocepr_1026.
Glycerone phosphate <=> Methylglyoxal. Glycerone phosphate <=> Methylglyoxal + Orthophosphate (R01016, EC 4.2.3.3). Catalysed by methylglyoxal synthase: Ocepr_0121.
GTP <=> Guanosine 3'-diphosphate 5'-triphosphate. ATP + GTP <=> AMP + Guanosine 3'-diphosphate 5'-triphosphate (R00429, EC 2.7.6.5). Catalysed by GTP diphosphokinase / guanosine-3',5'-bis(diphosphate) 3'-diphosphatase: Ocepr_0387.
Guanosine 3'-diphosphate 5'-triphosphate <=> Guanosine 3',5'-bis(diphosphate). Guanosine 3'-diphosphate 5'-triphosphate + H2O <=> Guanosine 3',5'-bis(diphosphate) + Orthophosphate (R03409, EC 3.6.1.11, 3.6.1.40). Catalysed by exopolyphosphatase / guanosine-5'-triphosphate,3'-diphosphate pyrophosphatase: Ocepr_1830.
Guanosine 3',5'-bis(diphosphate) <=> GDP. Guanosine 3',5'-bis(diphosphate) + H2O <=> GDP + Diphosphate (R00336, EC 3.1.7.2). Catalysed by GTP diphosphokinase / guanosine-3',5'-bis(diphosphate) 3'-diphosphatase: Ocepr_0387.
GDP <=> GTP. GTP + Pyruvate <=> GDP + Phosphoenolpyruvate (R00430, EC 2.7.1.40). Catalysed by pyruvate kinase: Ocepr_0004.
Guanine <=> GMP. GMP + Diphosphate <=> Guanine + 5-Phospho-alpha-D-ribose 1-diphosphate (R01229, EC 2.4.2.8). Catalysed by hypoxanthine phosphoribosyltransferase: Ocepr_0313.
Xanthine <=> Xanthosine 5'-phosphate. Xanthosine 5'-phosphate + Diphosphate <=> Xanthine + 5-Phospho-alpha-D-ribose 1-diphosphate (R02142, EC 2.4.2.8). Catalysed by hypoxanthine phosphoribosyltransferase: Ocepr_0313.
Xanthosine 5'-phosphate <=> Xanthosine. Xanthosine 5'-phosphate + H2O <=> Xanthosine + Orthophosphate (R02719, EC 3.1.3.5). Catalysed by 5'/3'-nucleotidase: 5'-nucleotidase; 5'-nucleotidase / UDP-sugar diphosphatase: Ocepr_0886.
Xanthosine <=> Xanthine. Xanthosine + Orthophosphate <=> Xanthine + alpha-D-Ribose 1-phosphate (R02297, EC 2.4.2.1). Catalysed by purine-nucleoside phosphorylase: Ocepr_0836; purine-nucleoside phosphorylase: Ocepr_0785.
dGTP <=> dGMP. dGTP + H2O <=> dGMP + Diphosphate (R01855, EC 3.6.1.-). Catalysed by XTP/dITP diphosphohydrolase: Ocepr_1914.
dGTP <=> Deoxyguanosine. dGTP + H2O <=> Deoxyguanosine + Triphosphate (R01856, EC 3.1.5.1). Catalysed by dGTPase: Ocepr_1651.
Deoxyguanosine <=> dGMP. dGMP + H2O <=> Deoxyguanosine + Orthophosphate (R01968, EC 3.1.3.5). Catalysed by 5'/3'-nucleotidase: 5'-nucleotidase; 5'-nucleotidase / UDP-sugar diphosphatase: Ocepr_0886.
Deoxyguanosine <=> Guanine. Deoxyguanosine + Orthophosphate <=> Guanine + 2-Deoxy-D-ribose 1-phosphate (R01969, EC 2.4.2.1). Catalysed by purine-nucleoside phosphorylase: Ocepr_0836; purine-nucleoside phosphorylase: Ocepr_0785.
Folinic acid <=> 5,10-Methenyltetrahydrofolate. ATP + Folinic acid + H+ <=> ADP + Orthophosphate + 5,10-Methenyltetrahydrofolate (R02301, EC 6.3.3.2). Catalysed by 5-formyltetrahydrofolate cyclo-ligase: Ocepr_1567.
Tetrahydrofolate <=> 10-Formyltetrahydrofolate. L-Methionyl-tRNA + 10-Formyltetrahydrofolate <=> Tetrahydrofolate + N-Formylmethionyl-tRNA (R03940, EC 2.1.2.9). Catalysed by methionyl-tRNA formyltransferase: Ocepr_2175.
Tetrahydrofolate <=> 5,10-Methenyltetrahydrofolate. 5'-Phosphoribosylglycinamide + 5,10-Methenyltetrahydrofolate + H2O <=> 5'-Phosphoribosyl-N-formylglycinamide + Tetrahydrofolate (R04326, EC 2.1.2.2). Catalysed by phosphoribosylglycinamide formyltransferase 1: Ocepr_0691.
L-Methionine <=> Methanethiol. O-Acetyl-L-homoserine + Methanethiol <=> L-Methionine + Acetate (R00651, EC 2.5.1.49). Catalysed by O-acetylhomoserine (thiol)-lyase: Ocepr_0820.
Hydrogen sulfide <=> Thiosulfate. Thiosulfate + Menaquinol <=> Sulfite + Hydrogen sulfide + Menaquinone (R10149, EC 1.8.5.5). Catalysed by thiosulfate reductase / polysulfide reductase chain A: Ocepr_1002.
Adenosine <=> Adenine. Adenosine + Orthophosphate <=> Adenine + alpha-D-Ribose 1-phosphate (R01561, EC 2.4.2.1). Catalysed by purine-nucleoside phosphorylase: Ocepr_0836; purine-nucleoside phosphorylase: Ocepr_0785; purine-nucleoside/S-methyl-5'-thioadenosine phosphorylase / adenosine deaminase: Ocepr_0124.
P1,P4-Bis(5'-adenosyl)tetraphosphate <=> ATP. P1,P4-Bis(5'-adenosyl)tetraphosphate + H2O <=> ATP + AMP (R00184, EC 3.6.1.61). Catalysed by diadenosine hexaphosphate hydrolase (ATP-forming): Ocepr_0595.
dATP <=> dADP. dATP + Pyruvate <=> dADP + Phosphoenolpyruvate (R01138, EC 2.7.1.40). Catalysed by pyruvate kinase: Ocepr_0004.
dADP <=> dAMP. ATP + dAMP <=> ADP + dADP (R01547, EC 2.7.4.3). Catalysed by adenylate kinase: Ocepr_1607.
dAMP <=> Deoxyadenosine. dAMP + H2O <=> Deoxyadenosine + Orthophosphate (R02088, EC 3.1.3.5). Catalysed by 5'/3'-nucleotidase: 5'-nucleotidase; 5'-nucleotidase / UDP-sugar diphosphatase: Ocepr_0886.
Deoxyadenosine <=> Adenine. Deoxyadenosine + Orthophosphate <=> Adenine + 2-Deoxy-D-ribose 1-phosphate (R02557, EC 2.4.2.1). Catalysed by purine-nucleoside phosphorylase: Ocepr_0836; purine-nucleoside phosphorylase: Ocepr_0785.
dAMP <=> Deoxyadenosine. ATP + Deoxyadenosine <=> ADP + dAMP (R02089, EC 2.7.1.76). Catalysed by deoxyadenosine/deoxycytidine kinase: Ocepr_1558.
Hydrogen sulfide <=> Sulfur. Hydrogen sulfide + NAD+ <=> Sulfur + NADH + H+ (R10419, EC 1.8.1.18). Catalysed by CoA-dependent NAD(P)H sulfur oxidoreductase: Ocepr_2051.
Hydrogen sulfide <=> Sulfur. Hydrogen sulfide + NADP+ <=> Sulfur + NADPH + H+ (R10438, EC 1.8.1.18). Catalysed by CoA-dependent NAD(P)H sulfur oxidoreductase: Ocepr_2051.
L-Methionine <=> Methanethiol. L-Methionine + H2O <=> Methanethiol + Ammonia + 2-Oxobutanoate (R00654, EC 4.4.1.11). Catalysed by methionine-gamma-lyase: Ocepr_1578.
S-Methyl-5-thio-D-ribulose 1-phosphate <=> S-Methyl-1-thio-D-xylulose 5-phosphate (R12718, EC 5.3.3.23). Catalysed by S-methyl-5-thioribulose 1-phosphate isomerase: Ocepr_2186.
Cob(I)yrinate a,c diamide <=> Adenosyl cobyrinate a,c diamide. Cob(I)yrinate a,c diamide + ATP <=> Adenosyl cobyrinate a,c diamide + Triphosphate (R05220, EC 2.5.1.17). Catalysed by cob(I)alamin adenosyltransferase: Ocepr_1529; cob(I)alamin adenosyltransferase: Ocepr_0397.
Hypoxanthine <=> Adenine. Adenine + H2O <=> Hypoxanthine + Ammonia (R01244, EC 3.5.4.2). Catalysed by adenine deaminase: Ocepr_0670.
Hypoxanthine <=> Deoxyinosine. Deoxyinosine + Orthophosphate <=> Hypoxanthine + 2-Deoxy-D-ribose 1-phosphate (R02748, EC 2.4.2.1). Catalysed by purine-nucleoside phosphorylase: Ocepr_0836; purine-nucleoside phosphorylase: Ocepr_0785.
IMP <=> Hypoxanthine. IMP + Diphosphate <=> Hypoxanthine + 5-Phospho-alpha-D-ribose 1-diphosphate (R01132, EC 2.4.2.8). Catalysed by hypoxanthine phosphoribosyltransferase: Ocepr_0313.
Dimethylallyl diphosphate <=> tRNA containing 6-isopentenyladenosine. Dimethylallyl diphosphate + tRNA adenine <=> Diphosphate + tRNA containing 6-isopentenyladenosine (R01122, EC 2.5.1.75). Catalysed by tRNA dimethylallyltransferase: Ocepr_0922.
3-Methyl-2-oxobutanoic acid <=> [Dihydrolipoyllysine-residue (2-methylpropanoyl)transferase] S-(2-methylpropanoyl)dihydrolipoyllysine. 3-Methyl-2-oxobutanoic acid + Enzyme N6-(lipoyl)lysine <=> [Dihydrolipoyllysine-residue (2-methylpropanoyl)transferase] S-(2-methylpropanoyl)dihydrolipoyllysine + CO2 (R01701, EC 1.2.4.4). Catalysed by 2-oxoisovalerate dehydrogenase E1 component subunit alpha: Ocepr_1750; 2-oxoisovalerate dehydrogenase E1 component subunit beta: Ocepr_1751.
2-Oxobutanoate <=> Propanoyl-CoA. 2 Oxidized ferredoxin + 2-Oxobutanoate + CoA <=> 2 Reduced ferredoxin + Propanoyl-CoA + CO2 + 2 H+ (R01199, EC 1.2.7.1). Catalysed by pyruvate ferredoxin oxidoreductase beta subunit: Ocepr_1062.
2-Oxobutanoate <=> 2-(alpha-Hydroxypropyl)thiamine diphosphate. 2-Oxobutanoate + Thiamin diphosphate <=> 2-(alpha-Hydroxypropyl)thiamine diphosphate + CO2 (R10996, EC 1.2.4.4). Catalysed by 2-oxoisovalerate dehydrogenase E1 component subunit alpha: Ocepr_1750; 2-oxoisovalerate dehydrogenase E1 component subunit beta: Ocepr_1751.
2-(alpha-Hydroxypropyl)thiamine diphosphate <=> Enzyme N6-(S-propyldihydrolipoyl)lysine. 2-(alpha-Hydroxypropyl)thiamine diphosphate + Enzyme N6-(lipoyl)lysine <=> Enzyme N6-(S-propyldihydrolipoyl)lysine + Thiamin diphosphate (R10997, EC 1.2.4.4). Catalysed by 2-oxoisovalerate dehydrogenase E1 component subunit alpha: Ocepr_1750; 2-oxoisovalerate dehydrogenase E1 component subunit beta: Ocepr_1751.
(S)-3-Methyl-2-oxopentanoic acid <=> [Dihydrolipoyllysine-residue (2-methylpropanoyl)transferase] S-(2-methylbutanoyl)dihydrolipoyllysine. (S)-3-Methyl-2-oxopentanoic acid + Enzyme N6-(lipoyl)lysine <=> [Dihydrolipoyllysine-residue (2-methylpropanoyl)transferase] S-(2-methylbutanoyl)dihydrolipoyllysine + CO2 (R04225, EC 1.2.4.4). Catalysed by 2-oxoisovalerate dehydrogenase E1 component subunit alpha: Ocepr_1750; 2-oxoisovalerate dehydrogenase E1 component subunit beta: Ocepr_1751.
(S)-2-Methylbutanoyl-CoA <=> [Dihydrolipoyllysine-residue (2-methylpropanoyl)transferase] S-(2-methylbutanoyl)dihydrolipoyllysine. (S)-2-Methylbutanoyl-CoA + Enzyme N6-(dihydrolipoyl)lysine <=> CoA + [Dihydrolipoyllysine-residue (2-methylpropanoyl)transferase] S-(2-methylbutanoyl)dihydrolipoyllysine (R03174, EC 2.3.1.168). Catalysed by 2-oxoisovalerate dehydrogenase E2 component (dihydrolipoyl transacylase): Ocepr_1752.
D-Fructose <=> D-Fructose 6-phosphate. ATP + D-Fructose <=> ADP + D-Fructose 6-phosphate (R00760, EC 2.7.1.4). Catalysed by fructokinase: Ocepr_0508.
D-Fructose 1-phosphate <=> Glycerone phosphate. D-Fructose 1-phosphate <=> Glycerone phosphate + D-Glyceraldehyde (R02568, EC 4.1.2.13). Catalysed by fructose-bisphosphate aldolase, class II: Ocepr_0454.
beta-D-Glucose <=> beta-D-Glucose 6-phosphate. ATP + beta-D-Glucose <=> ADP + beta-D-Glucose 6-phosphate (R01600, EC 2.7.1.2). Catalysed by glucokinase: Ocepr_1700.
CTP <=> CMP. CTP + H2O <=> CMP + Diphosphate (R00515, EC 3.6.1.-). Catalysed by nucleoside triphosphate pyrophosphatase: Ocepr_0651.
CMP <=> Cytidine. CMP + H2O <=> Cytidine + Orthophosphate (R00511, EC 3.1.3.5). Catalysed by 5'/3'-nucleotidase: 5'-nucleotidase; 5'-nucleotidase / UDP-sugar diphosphatase: Ocepr_0886.
Cytidine <=> Uridine. Cytidine + H2O <=> Uridine + Ammonia (R01878, EC 3.5.4.5). Catalysed by cytidine deaminase: Ocepr_1199.
Cytidine <=> Cytosine. Cytidine + Orthophosphate <=> Cytosine + alpha-D-Ribose 1-phosphate (R02296, EC 2.4.2.2). Catalysed by pyrimidine-nucleoside phosphorylase: Ocepr_0456.
CMP <=> Cytidine. ATP + Cytidine <=> ADP + CMP (R00513, EC 2.7.1.48). Catalysed by uridine kinase: Ocepr_0819.
CMP <=> Cytidine. UTP + Cytidine <=> UDP + CMP (R00516). Catalysed by uridine kinase: Ocepr_0819.
CMP <=> Cytidine. GTP + Cytidine <=> GDP + CMP (R00517, EC 2.7.1.48). Catalysed by uridine kinase: Ocepr_0819.
CMP <=> Cytidine. dATP + Cytidine <=> dADP + CMP (R01548). Catalysed by uridine kinase: Ocepr_0819.
CMP <=> Cytidine. dGTP + Cytidine <=> dGDP + CMP (R02091). Catalysed by uridine kinase: Ocepr_0819.
CMP <=> Cytidine. dCTP + Cytidine <=> dCDP + CMP (R02371). Catalysed by uridine kinase: Ocepr_0819.
CMP <=> Cytidine. dUTP + Cytidine <=> dUDP + CMP (R02372). Catalysed by uridine kinase: Ocepr_0819.
CDP <=> CMP. ATP + CMP <=> ADP + CDP (R00512, EC 2.7.4.25). Catalysed by CMP/dCMP kinase: Ocepr_1777.
dCTP <=> dUTP. dCTP + H2O <=> dUTP + Ammonia (R02325, EC 3.5.4.13). Catalysed by dCTP deaminase: Ocepr_0256, Ocepr_2253.
dUDP <=> dUMP. ATP + dUMP <=> ADP + dUDP (R02098, EC 2.7.4.9). Catalysed by dTMP kinase: Ocepr_1564.
L-Pipecolate <=> Delta1-Piperideine-2-carboxylate. L-Pipecolate + NAD+ <=> Delta1-Piperideine-2-carboxylate + NADH + H+ (R02201, EC 1.5.1.1). Catalysed by 1-piperideine-2-carboxylate/1-pyrroline-2-carboxylate reductase [NAD(P)H]: Ocepr_1284.
L-Serine <=> Dehydroalanine. L-Serine <=> Dehydroalanine + H2O (R00590, EC 4.3.1.17). Catalysed by L-serine dehydratase: Ocepr_1048, Ocepr_1204.
L-Serine <=> 5,10-Methylenetetrahydromethanopterin. L-Serine + 5,6,7,8-Tetrahydromethanopterin <=> 5,10-Methylenetetrahydromethanopterin + Glycine + H2O (R09099, EC 2.1.2.1). Catalysed by glycine hydroxymethyltransferase: Ocepr_1502.
Chitobiose <=> N-Acetyl-D-glucosamine. Chitobiose + H2O <=> 2 N-Acetyl-D-glucosamine (R00022, EC 3.2.1.52). Catalysed by beta-N-acetylhexosaminidase: Ocepr_0410, Ocepr_0426.
Uroporphyrinogen I <=> Coproporphyrinogen I. Uroporphyrinogen I <=> Coproporphyrinogen I + 4 CO2 (R04972, EC 4.1.1.37). Catalysed by uroporphyrinogen decarboxylase: Ocepr_1051.
Protoporphyrin <=> Magnesium protoporphyrin. ATP + Protoporphyrin + Magnesium cation + H2O <=> ADP + Orthophosphate + Magnesium protoporphyrin + 2 H+ (R03877, EC 6.6.1.1). Catalysed by magnesium chelatase subunit I: Ocepr_0185.
Heme <=> Heme O. Heme + H2O + trans,trans-Farnesyl diphosphate <=> Heme O + Diphosphate (R07411, EC 2.5.1.141). Catalysed by heme o synthase: Ocepr_0494.
L-Proline <=> 1-Pyrroline-2-carboxylate. L-Proline + NAD+ <=> 1-Pyrroline-2-carboxylate + NADH + H+ (R01246, EC 1.5.1.1). Catalysed by 1-piperideine-2-carboxylate/1-pyrroline-2-carboxylate reductase [NAD(P)H]: Ocepr_1284.
L-Proline <=> 1-Pyrroline-2-carboxylate. L-Proline + NADP+ <=> 1-Pyrroline-2-carboxylate + NADPH + H+ (R01249, EC 1.5.1.1). Catalysed by 1-piperideine-2-carboxylate/1-pyrroline-2-carboxylate reductase [NAD(P)H]: Ocepr_1284.
Hydroxyproline <=> L-1-Pyrroline-3-hydroxy-5-carboxylate. Hydroxyproline + NAD+ <=> L-1-Pyrroline-3-hydroxy-5-carboxylate + NADH + H+ (R03291, EC 1.5.1.2). Catalysed by pyrroline-5-carboxylate reductase: Ocepr_1086.
Hydroxyproline <=> L-1-Pyrroline-3-hydroxy-5-carboxylate. Hydroxyproline + NADP+ <=> L-1-Pyrroline-3-hydroxy-5-carboxylate + NADPH + H+ (R03293, EC 1.5.1.2). Catalysed by pyrroline-5-carboxylate reductase: Ocepr_1086.
alpha-D-Ribose 1-phosphate <=> D-Ribose 5-phosphate (R01057, EC 5.4.2.7). Catalysed by phosphopentomutase: Ocepr_2179.
UMP <=> UTP. UTP + H2O <=> UMP + Diphosphate (R00662, EC 3.6.1.-). Catalysed by nucleoside triphosphate pyrophosphatase: Ocepr_0651.
UMP <=> Uridine. UMP + H2O <=> Uridine + Orthophosphate (R00963, EC 3.1.3.5). Catalysed by 5'/3'-nucleotidase: 5'-nucleotidase; 5'-nucleotidase / UDP-sugar diphosphatase: Ocepr_0886.
UMP <=> Uracil. UMP + Diphosphate <=> Uracil + 5-Phospho-alpha-D-ribose 1-diphosphate (R00966, EC 2.4.2.9). Catalysed by uracil phosphoribosyltransferase: Ocepr_0717; pyrimidine operon attenuation protein / uracil phosphoribosyltransferase: Ocepr_0968.
UMP <=> Uridine. UTP + Uridine <=> UDP + UMP (R00967). Catalysed by uridine kinase: Ocepr_0819.
UMP <=> Uridine. GTP + Uridine <=> GDP + UMP (R00968, EC 2.7.1.48). Catalysed by uridine kinase: Ocepr_0819.
UMP <=> Uridine. ITP + Uridine <=> IDP + UMP (R00970). Catalysed by uridine kinase: Ocepr_0819.
UMP <=> Uridine. dGTP + Uridine <=> dGDP + UMP (R01880). Catalysed by uridine kinase: Ocepr_0819.
UMP <=> Uridine. dTTP + Uridine <=> dTDP + UMP (R02097). Catalysed by uridine kinase: Ocepr_0819.
UMP <=> Uridine. dCTP + Uridine <=> dCDP + UMP (R02327). Catalysed by uridine kinase: Ocepr_0819.
UMP <=> Uridine. dUTP + Uridine <=> dUDP + UMP (R02332). Catalysed by uridine kinase: Ocepr_0819.
Riboflavin <=> FMN. FMN + H2O <=> Riboflavin + Orthophosphate (R00548, EC 3.1.3.102). Catalysed by FMN hydrolase / 5-amino-6-(5-phospho-D-ribitylamino)uracil phosphatase: Ocepr_0378.
Thiamin diphosphate <=> Thiamin triphosphate. Thiamin diphosphate + ADP <=> Thiamin triphosphate + AMP (R11319, EC 2.7.4.3). Catalysed by adenylate kinase: Ocepr_1607.
Inositol 1-phosphate <=> myo-Inositol. Inositol 1-phosphate + H2O <=> myo-Inositol + Orthophosphate (R01185, EC 3.1.3.25). Catalysed by myo-inositol-1(or 4)-monophosphatase: Ocepr_0894.
2-Polyprenyl-6-methoxy-1,4-benzoquinone <=> 2-Polyprenyl-3-methyl-6-methoxy-1,4-benzoquinone. 2-Polyprenyl-6-methoxy-1,4-benzoquinone + S-Adenosyl-L-methionine <=> 2-Polyprenyl-3-methyl-6-methoxy-1,4-benzoquinone + S-Adenosyl-L-homocysteine (R08774). Catalysed by demethylmenaquinone methyltransferase / 2-methoxy-6-polyprenyl-1,4-benzoquinol methylase: 2-octaprenyl-6-methoxy-1.
meso-2,6-Diaminoheptanedioate <=> UDP-N-acetylmuramoyl-L-alanyl-gamma-D-glutamyl-meso-2,6-diaminopimelate. ATP + UDP-N-acetylmuramoyl-L-alanyl-D-glutamate + meso-2,6-Diaminoheptanedioate <=> ADP + Orthophosphate + UDP-N-acetylmuramoyl-L-alanyl-gamma-D-glutamyl-meso-2,6-diaminopimelate (R02788, EC 6.3.2.13). Catalysed by UDP-N-acetylmuramoyl-L-alanyl-D-glutamate--2,6-diaminopimelate ligase: Ocepr_1559.
UDP-N-acetylmuramoyl-L-alanyl-gamma-D-glutamyl-meso-2,6-diaminopimelate <=> UDP-N-acetylmuramoyl-L-alanyl-D-glutamyl-6-carboxy-L-lysyl-D-alanyl-D-alanine. ATP + UDP-N-acetylmuramoyl-L-alanyl-gamma-D-glutamyl-meso-2,6-diaminopimelate + D-Alanyl-D-alanine <=> ADP + Orthophosphate + UDP-N-acetylmuramoyl-L-alanyl-D-glutamyl-6-carboxy-L-lysyl-D-alanyl-D-alanine (R04617, EC 6.3.2.10). Catalysed by UDP-N-acetylmuramoyl-tripeptide--D-alanyl-D-alanine ligase: Ocepr_1268.
UDP-N-acetylmuramoyl-L-alanyl-D-glutamyl-6-carboxy-L-lysyl-D-alanyl-D-alanine <=> Undecaprenyl-diphospho-N-acetylmuramoyl-L-alanyl-D-glutamyl-meso-2,6-diaminopimeloyl-D-alanyl-D-alanine. UDP-N-acetylmuramoyl-L-alanyl-D-glutamyl-6-carboxy-L-lysyl-D-alanyl-D-alanine + di-trans,poly-cis-Undecaprenyl phosphate <=> UMP + Undecaprenyl-diphospho-N-acetylmuramoyl-L-alanyl-D-glutamyl-meso-2,6-diaminopimeloyl-D-alanyl-D-alanine (R05630, EC 2.7.8.13). Catalysed by phospho-N-acetylmuramoyl-pentapeptide-transferase: Ocepr_1270.
Undecaprenyl-diphospho-N-acetylmuramoyl-L-alanyl-D-glutamyl-meso-2,6-diaminopimeloyl-D-alanyl-D-alanine <=> Undecaprenyl-diphospho-N-acetylmuramoyl-(N-acetylglucosamine)-L-alanyl-D-glutamyl-meso-2,6-diaminopimeloyl-D-alanyl-D-alanine. Undecaprenyl-diphospho-N-acetylmuramoyl-L-alanyl-D-glutamyl-meso-2,6-diaminopimeloyl-D-alanyl-D-alanine + UDP-N-acetyl-alpha-D-glucosamine <=> Undecaprenyl-diphospho-N-acetylmuramoyl-(N-acetylglucosamine)-L-alanyl-D-glutamyl-meso-2,6-diaminopimeloyl-D-alanyl-D-alanine + UDP (R05032, EC 2.4.1.227). Catalysed by UDP-N-acetylglucosamine--N-acetylmuramyl-(pentapeptide) pyrophosphoryl-undecaprenol N-acetylglucosamine transferase: Ocepr_1273.
Sucrose <=> D-Glucose + D-Fructose. Sucrose + H2O <=> D-Fructose + D-Glucose (R00801, EC 3.2.1.20). Catalysed by alpha-glucosidase: Ocepr_0509, Ocepr_0606.
2,5-Dioxopentanoate <=> 2-Oxoglutarate. 2,5-Dioxopentanoate + NAD+ + H2O <=> 2-Oxoglutarate + NADH + H+ (R11768, EC 1.2.1.-). Catalysed by alpha-ketoglutaric semialdehyde dehydrogenase: Ocepr_1159.
3-Hydroxyanthranilate <=> Cinnavalininate. 2 3-Hydroxyanthranilate + 4 Oxygen <=> Cinnavalininate + 2 Superoxide + 2 Hydrogen peroxide + 2 H+ (R02670, EC 1.11.1.21). Catalysed by catalase-peroxidase: Ocepr_1946.
Nicotinate D-ribonucleotide <=> Nicotinate. Nicotinate D-ribonucleotide + Diphosphate + ADP + Orthophosphate <=> Nicotinate + 5-Phospho-alpha-D-ribose 1-diphosphate + ATP + H2O + H+ (R01724, EC 6.3.4.21). Catalysed by nicotinate phosphoribosyltransferase: Ocepr_0500.
Nicotinate D-ribonucleotide <=> Nicotinate D-ribonucleoside. Nicotinate D-ribonucleotide + H2O <=> Nicotinate D-ribonucleoside + Orthophosphate (R03346, EC 3.1.3.5). Catalysed by 5'/3'-nucleotidase: 5'-nucleotidase; 5'-nucleotidase / UDP-sugar diphosphatase: Ocepr_0886.
Nicotinate D-ribonucleoside <=> Nicotinate. Nicotinate D-ribonucleoside + Orthophosphate <=> Nicotinate + alpha-D-Ribose 1-phosphate + H+ (R02295, EC 2.4.2.1). Catalysed by purine-nucleoside phosphorylase: Ocepr_0836; purine-nucleoside phosphorylase: Ocepr_0785.

The pathway described above: Metabolic pathways - Oceanithermus profundus
KEGG pathway opr01100
